pederin biosynthesis in an organism or community that the file does not name
Subsystem of 1_BLASTP (AuReMe/MeneVal), a genome-scale metabolic model of an organism or community that the file does not name. It holds 3 reactions and 3 genes.
The model file names no subsystems; reactions are grouped by the subsystem or pathway that their identifiers have in BiGG, VMH, KEGG or MetaCyc, so a group may be only a fragment of its pathway.

1. Malonyl CoA-acyl carrier protein transacylase
   malonyl-CoA + a holo [PedD acyl-carrier protein] => a malonyl-[PedD acyl-carrier protein] + CoA  (cytosol)
   Genes: (c1361) or (c2463)

2. Malonyl CoA-acyl carrier protein transacylase
   malonyl-CoA + a holo [PedN acyl-carrier protein] => CoA + a malonyl[PedN acyl-carrier protein]  (cytosol)
   Genes: (c2463) or (c1361)

3. RXN-20499
   H+ + a malonyl[PedN acyl-carrier protein] => CO2 + an acetyl-[PedN acyl-carrier protein]  (cytosol)
   Genes: c2869

Genes: c1361, c2463, c2869